Pathway: Cationic antimicrobial peptide (CAMP) resistance - Brucella ceti TE10759-12
KEGG pathway bcet01503
Organism: Brucella ceti TE10759-12 (Prokaryotes > Bacteria > Alphaproteobacteria > Brucella)
Genes are placed on KEGG's reference pathway by orthology. The organism may not use every step.
Only part of this genome's gene assignments is listed here.
Class: Human Diseases > Drug resistance: antimicrobial

Interactions and regulation (reference wiring, genes placed by orthology):
* V910_100837 [lpxA] activates KDO2-lipid A.

Genes:
* V910_100837: UDP-N-acetylglucosamine acyltransferase [K00677; EC 2.3.1.129]
* V910_101069: N-acetylmuramoyl-L-alanine amidase [K01448; EC 3.5.1.28]
* V910_100112: sulfatase [K03760; EC 2.7.8.43]
* V910_100607: protease Do [K04771; EC 3.4.21.107]
* V910_101356: serine protease [K04771; EC 3.4.21.107]
* mprF (V910_200668): lysylphosphatidylglycerol synthetase [K14205; EC 2.3.2.3]
* V910_101651: hydrophobe/amphiphile efflux-1 (HAE1) family protein [K18138]
* V910_200884: hydrophobe/amphiphile efflux-1 (HAE1) family protein [K18138]
